Micrococcus_SEED_model (itsamit/GCM): Folate biosynthesis
Organism: Micrococcus luteus
13 reactions and 8 genes.
The model file names no subsystems; reactions are grouped by the subsystem or pathway that their identifiers have in BiGG, VMH, KEGG or MetaCyc, so a group may be only a fragment of its pathway.

reaction | equation | compartment | EC | gene rule | PMID
rxn01257_c0: chorismate:L-glutamine aminotransferase | L-Glutamine + Chorismate ⇌ L-Glutamate + ADC | cytosol_0 | 2.6.1.85 | fig|6666666.1000594.peg.242 or fig|6666666.1000594.peg.795 or fig|6666666.1000594.peg.795 or fig|6666666.1000594.peg.242 | -
rxn01603_c0: 7,8-dihydropteroate:L-glutamate ligase (ADP-forming) | ATP + L-Glutamate + Dihydropteroate → ADP + Phosphate + H+ + Dihydrofolate | cytosol_0 | 6.3.2.12, 6.3.2.17 | fig|6666666.1000594.peg.2293 and fig|6666666.1000594.peg.2293 | -
rxn00689_c0: Tetrahydrofolate:L-glutamate gamma-ligase (ADP-forming) | ATP + L-Glutamate + Tetrahydrofolate → ADP + Phosphate + H+ + THF-L-glutamate | cytosol_0 | 6.3.2.17 | fig|6666666.1000594.peg.2293 and fig|6666666.1000594.peg.2293 | -
rxn03841_c0: 4-amino-4-deoxychorismate pyruvate-lyase | ADC → H+ + ABEE + Pyruvate | cytosol_0 | 4.1.3.38 | unknown gene | -
rxn02201_c0: 2 amino 4 hydroxy 6 hydroxymethyl 7 8 dihydropteridine diphosphate 4 aminobenzoate 2 amino 4 hydroxydihydropteridine 6 methenyltransferase | ABEE + 2-Amino-4-hydroxy-6-hydroxymethyl-7-8-dihydropteridinediphosphate → PPi + H+ + Dihydropteroate | cytosol_0 | 2.5.1.15 | fig|6666666.1000594.peg.744 or fig|6666666.1000594.peg.103 | -
rxn02200_c0: 2 amino 4 hydroxy 6 hydroxymethyl 7 8 dihydropteridine 4 aminobenzoate 2 amino 4 hydroxydihydropteridine 6 methenyltransferase | ABEE + 6-hydroxymethyl ⇌ H2O + Dihydropteroate | cytosol_0 | 2.5.1.15 | fig|6666666.1000594.peg.744 or fig|6666666.1000594.peg.103 | -
rxn00302_c0: GTP 8 9 hydrolase | H2O + GTP → Formamidopyrimidine nucleoside | cytosol_0 | 3.5.4.16 | fig|6666666.1000594.peg.745 | -
rxn03419_c0: formamidopyrimidine nucleoside triphosphate amidohydrolase | H2O + Formamidopyrimidine nucleoside ⇌ Formate + H+ + 2,5-Diaminopyrimidine nucleoside | cytosol_0 | 3.5.4.16 | fig|6666666.1000594.peg.745 | -
rxn03421_c0: 2 5 Diaminopyrimidine nucleoside triphosphate mutase | 2,5-Diaminopyrimidine nucleoside ⇌ 2,5-Diamino-6-(5'-triphosphoryl-3',4'-trihydroxy-2'-oxopentyl)- amino-4-oxopyrimidine | cytosol_0 | 3.5.4.16 | fig|6666666.1000594.peg.745 | -
rxn03174_c0: 2 Amino 4 hydroxy 6 erythro 1 2 3 trihydroxypropyl dihydropteridine triphosphate hydrolase | 2,5-Diamino-6-(5'-triphosphoryl-3',4'-trihydroxy-2'-oxopentyl)- amino-4-oxopyrimidine → H2O + 7,8-Dihydroneopterin | cytosol_0 | 3.5.4.16 | fig|6666666.1000594.peg.745 | -
rxn03167_c0: 2 Amino 4 hydroxy 6 erythro 1 2 3 trihydroxypropyl dihydropteridine triphosphate phosphohydrolase alkaline optimum | 7,8-Dihydroneopterin + 3 H2O → Dihydroneopterin + 3 H+ + 3 Phosphate | cytosol_0 | 3.1.3.1 | unknown gene | -
rxn02504_c0: 2 amino 4 hydroxy 6 D erythro 1 2 3 trihydroxypropyl 7 8 dihydropteridine glycolaldehyde lyase | Dihydroneopterin ⇌ Glycolaldehyde + 6-hydroxymethyl | cytosol_0 | 4.1.2.25 | fig|6666666.1000594.peg.743 | -
rxn02503_c0: ATP 2 amino 4 hydroxy 6 hydroxymethyl 7 8 dihydropteridine 6 pyrophosphotransferase | ATP + 6-hydroxymethyl ⇌ AMP + H+ + 2-Amino-4-hydroxy-6-hydroxymethyl-7-8-dihydropteridinediphosphate | cytosol_0 | 2.7.6.3 | fig|6666666.1000594.peg.742 | -